Glutathione metabolism in Staphylothermus marinus (strain ATCC 43588 / DSM 3639 / F1)
Subsystem of Path2Models BMID000000141849, a genome-scale metabolic model of Staphylothermus marinus (strain ATCC 43588 / DSM 3639 / F1). It holds 9 reactions and 7 genes.
The model assigns no subsystems; reactions are grouped by the KEGG pathway of their KEGG reaction, so a group may be only a fragment of its pathway. Arrows are two-way because the pipeline did not curate directions.

- H(+) + 5'-S-methyl-5'-thioadenosine + spermine(4+) <=> spermidine(3+) + S-adenosylmethioninaminium in the intracellular. S-adenosylmethioninamine:spermidine 3-aminopropyltransferase (EC 2.5.1.16, 2.5.1.22), encoded by speE.
- H(+) + spermidine(3+) + 5'-S-methyl-5'-thioadenosine <=> putrescine + S-adenosylmethioninaminium in the intracellular. S-adenosylmethioninamine:putrescine 3-aminopropyltransferase (EC 2.5.1.16), encoded by speE or MetaCyc_GHK2_1157_MONOMER or MetaCyc_GHK2_1490_MONOMER.
- H(+) + 5'-S-methyl-5'-thioadenosine + aminopropylcadaverine <=> S-adenosylmethioninaminium + cadaverine in the intracellular. S-adenosylmethioninamine:cadaverine 3-aminopropyltransferase (EC 2.5.1.16), encoded by speE.
- H2O + R-S-Glutathione <=> H(+) + R-S-Cysteinylglycine + L-glutamate in the intracellular. (5-Glutamyl)-peptide:amino-acid 5-glutamyltransferase (EC 2.3.2.2), encoded by SMAR_RS06330.
- H2O + R-S-Cysteinylglycine <=> S-alkyl-L-cysteine + glycine in the intracellular. R04951 (EC 3.4.11.1, 3.4.11.2, 3.4.11.23, 3.4.13.-), encoded by SMAR_RS00835.
- H2O + L-cysteinylglycine <=> glycine + L-cysteine zwitterion in the intracellular. L-cysteinylglycine dipeptidase (EC 3.4.11.1, 3.4.11.2, 3.4.11.23, 3.4.13.-, 3.4.13.18, 3.4.13.3), encoded by SMAR_RS00835.
- H2O + glutathione <=> L-cysteinylglycine + L-glutamate in the intracellular. glutathione gamma-glutamylaminopeptidase (EC 2.3.2.2, 3.4.11.4, 3.4.19.13), encoded by SMAR_RS06330.
- H(+) + an L-amino acid + glutathione <=> 5-L-glutamyl amino acid + L-cysteinylglycine in the intracellular. glutathione:L-amino-acid 5-glutamyltransferase (EC 2.3.2.2), encoded by SMAR_RS06330 or MetaCyc_GHK2_1264_MONOMER.
- CO(2) + D-ribulose 5-phosphate(2-) + NADPH <=> 6-phosphonatooxy-D-gluconate + NADP(+) in the intracellular. 6-phospho-D-gluconate:NADP+ 2-oxidoreductase (decarboxylating) (EC 1.1.1.-, 1.1.1.44), encoded by MetaCyc_GHK2_243_MONOMER.